One subsystem of AGORA2 Escherichia coli EC4436, a genome-scale metabolic model of Escherichia coli EC4436, version 2.01: 9 reactions and 11 genes.

1. Ferrochelatase, Cytosol
   Fe2+ + Protoporphyrin → 2 proton + Protoheme  (cytosol)
   Genes: ECEC4436_RS22775

2. Heme O synthase, EC 2.5.1.-
   Farnesyl diphosphate + Water + Protoheme → Heme O + Diphosphate  (cytosol)
   Genes: ECEC4436_RS23005

3. glutamate-1-semialdehyde aminotransferase, EC 5.4.3.8
   L-Glutamate 1-semialdehyde ⇌ 5-Amino-4-oxopentanoate  (cytosol)
   Genes: ECEC4436_RS24505

4. Porphobilinogen Synthase, EC 4.2.1.24
   2 5-Amino-4-oxopentanoate → 2 Water + proton + Porphobilinogen  (cytosol)
   Genes: ECEC4436_RS23295

5. Hydroxymethylbilane Synthase, EC 2.5.1.61, 4.3.1.8
   Water + 4 Porphobilinogen → Hydroxymethylbilane + 4 Ammonium  (cytosol)
   Genes: ECEC4436_RS03425

6. Uroporphyrinogen-Iii Synthase, EC 4.2.1.75
   Hydroxymethylbilane → Water + Uroporphyrinogen III  (cytosol)
   Genes: (WP_000026069.1 or ECEC4436_RS03430) or (WP_001275870.1 or ECEC4436_RS23470)

7. Uroporphyrinogen Decarboxylase (Uroporphyrinogen Iii), EC 4.1.1.37
   4 proton + Uroporphyrinogen III → 4 Carbon dioxide + Coproporphyrinogen III  (cytosol)
   Genes: ECEC4436_RS02475

8. Coproporphyrinogen Oxidase (O2 Required), EC 1.3.3.3
   Coproporphyrinogen III + 2 proton + O2 → 2 Carbon dioxide + 2 Water + Protoporphyrinogen IX  (cytosol)
   Genes: ECEC4436_RS10330

9. uroporphyrinogen decarboxylase (uroporphyrinogen I), EC 4.1.1.37
   UroporphyrinogenI + 4 proton → 4 Carbon dioxide + Coproporphyrinogen I  (cytosol)
   Genes: ECEC4436_RS02475

Genes: ECEC4436_RS10330, ECEC4436_RS22775, ECEC4436_RS24505, ECEC4436_RS23005, ECEC4436_RS03425, ECEC4436_RS23295, WP_000026069.1, ECEC4436_RS03430, WP_001275870.1, ECEC4436_RS23470, ECEC4436_RS02475

Subsystem: Heme synthesis